A KEGG organism pathway
Organism: Halomonas sp. 'Soap Lake #7' (Prokaryotes > Bacteria > other Gammaproteobacteria > Halomonas)
The steps and any description are KEGG's general ones. This genome's genes are matched to them by orthology.
Only part of this genome's gene assignments is listed here.

[Reaction sequence 1]
1. 5-Phospho-alpha-D-ribose 1-diphosphate + L-Glutamine => 5-Phosphoribosylamine. 5-Phosphoribosylamine + Diphosphate + L-Glutamate <=> L-Glutamine + 5-Phospho-alpha-D-ribose 1-diphosphate + H2O (R01072, EC 2.4.2.14). Catalysed by amidophosphoribosyltransferase: B2G49_08330.
2. 5-Phosphoribosylamine => 5'-Phosphoribosylglycinamide. ATP + 5-Phosphoribosylamine + Glycine <=> ADP + Orthophosphate + 5'-Phosphoribosylglycinamide (R04144, EC 6.3.4.13). Catalysed by phosphoribosylamine---glycine ligase: B2G49_11070.
3. 5'-Phosphoribosylglycinamide => 5'-Phosphoribosyl-N-formylglycinamide. 10-Formyltetrahydrofolate + 5'-Phosphoribosylglycinamide <=> Tetrahydrofolate + 5'-Phosphoribosyl-N-formylglycinamide (R04325, EC 2.1.2.2). Catalysed by phosphoribosylglycinamide formyltransferase 1: B2G49_08270, B2G49_21040.
4. 5'-Phosphoribosyl-N-formylglycinamide => 2-(Formamido)-N1-(5'-phosphoribosyl)acetamidine. ATP + 5'-Phosphoribosyl-N-formylglycinamide + L-Glutamine + H2O <=> ADP + Orthophosphate + 2-(Formamido)-N1-(5'-phosphoribosyl)acetamidine + L-Glutamate (R04463, EC 6.3.5.3). Catalysed by phosphoribosylformylglycinamidine synthase: B2G49_21880.
5. 2-(Formamido)-N1-(5'-phosphoribosyl)acetamidine => Aminoimidazole ribotide. ATP + 2-(Formamido)-N1-(5'-phosphoribosyl)acetamidine <=> ADP + Orthophosphate + Aminoimidazole ribotide (R04208, EC 6.3.3.1). Catalysed by phosphoribosylformylglycinamidine cyclo-ligase: B2G49_08265.
6. Aminoimidazole ribotide => 5-Carboxyamino-1-(5-phospho-D-ribosyl)imidazole. ATP + Aminoimidazole ribotide + HCO3- <=> ADP + Orthophosphate + 5-Carboxyamino-1-(5-phospho-D-ribosyl)imidazole (R07404, EC 6.3.4.18). Catalysed by 5-(carboxyamino)imidazole ribonucleotide synthase: B2G49_11375.
7. 5-Carboxyamino-1-(5-phospho-D-ribosyl)imidazole <=> 1-(5-Phospho-D-ribosyl)-5-amino-4-imidazolecarboxylate (R07405, EC 5.4.99.18). Catalysed by 5-(carboxyamino)imidazole ribonucleotide mutase: B2G49_11380.
8. 1-(5-Phospho-D-ribosyl)-5-amino-4-imidazolecarboxylate <=> 1-(5'-Phosphoribosyl)-5-amino-4-(N-succinocarboxamide)-imidazole. ATP + 1-(5-Phospho-D-ribosyl)-5-amino-4-imidazolecarboxylate + L-Aspartate <=> ADP + Orthophosphate + 1-(5'-Phosphoribosyl)-5-amino-4-(N-succinocarboxamide)-imidazole (R04591, EC 6.3.2.6). Catalysed by phosphoribosylaminoimidazole-succinocarboxamide synthase: B2G49_00105.
9. 1-(5'-Phosphoribosyl)-5-amino-4-(N-succinocarboxamide)-imidazole <=> 1-(5'-Phosphoribosyl)-5-amino-4-imidazolecarboxamide. 1-(5'-Phosphoribosyl)-5-amino-4-(N-succinocarboxamide)-imidazole <=> Fumarate + 1-(5'-Phosphoribosyl)-5-amino-4-imidazolecarboxamide (R04559, EC 4.3.2.2). Catalysed by adenylosuccinate lyase: B2G49_03380.
10. 1-(5'-Phosphoribosyl)-5-amino-4-imidazolecarboxamide => 1-(5'-Phosphoribosyl)-5-formamido-4-imidazolecarboxamide. 10-Formyltetrahydrofolate + 1-(5'-Phosphoribosyl)-5-amino-4-imidazolecarboxamide <=> Tetrahydrofolate + 1-(5'-Phosphoribosyl)-5-formamido-4-imidazolecarboxamide (R04560, EC 2.1.2.3). Catalysed by phosphoribosylaminoimidazolecarboxamide formyltransferase / IMP cyclohydrolase: B2G49_06565.
11. 1-(5'-Phosphoribosyl)-5-formamido-4-imidazolecarboxamide <=> IMP. IMP + H2O <=> 1-(5'-Phosphoribosyl)-5-formamido-4-imidazolecarboxamide (R01127, EC 3.5.4.10). Catalysed by phosphoribosylaminoimidazolecarboxamide formyltransferase / IMP cyclohydrolase: B2G49_06565.

[Reaction sequence 2 (genes listed for only part of it)]
1. AMP => IMP. Reaction R00181.
2. IMP => Inosine. IMP + H2O <=> Inosine + Orthophosphate (R01126, EC 3.1.3.5, 3.1.3.-). Catalysed by 5'/3'-nucleotidase: B2G49_12525; GMP/IMP 5'-nucleotidase: B2G49_10580.
3. From the substrate of step 1: AMP => Adenosine. AMP + H2O <=> Adenosine + Orthophosphate (R00183, EC 3.1.3.5). Catalysed by 5'/3'-nucleotidase: B2G49_12525.
4. Adenosine => Inosine. Adenosine + H2O <=> Inosine + Ammonia (R01560, EC 3.5.4.4). Catalysed by purine-nucleoside/S-methyl-5'-thioadenosine phosphorylase / adenosine deaminase: B2G49_21130.
5. Inosine <=> Hypoxanthine. Inosine + Orthophosphate <=> Hypoxanthine + alpha-D-Ribose 1-phosphate (R01863, EC 2.4.2.1). Catalysed by purine-nucleoside phosphorylase: B2G49_01960; purine-nucleoside/S-methyl-5'-thioadenosine phosphorylase / adenosine deaminase: B2G49_21130.
6. Hypoxanthine => Xanthine. Hypoxanthine + NAD+ + H2O <=> Xanthine + NADH + H+ (R01768, EC 1.17.1.4). Catalysed by xanthine dehydrogenase small subunit: B2G49_07930, B2G49_20865; xanthine dehydrogenase large subunit: B2G49_07935, B2G49_20860.
7. Xanthine => Urate. Xanthine + NAD+ + H2O <=> Urate + NADH + H+ (R02103, EC 1.17.1.4). Catalysed by xanthine dehydrogenase small subunit: B2G49_07930, B2G49_20865; xanthine dehydrogenase large subunit: B2G49_07935, B2G49_20860.

[Reaction sequence 3]
1. IMP => Xanthosine 5'-phosphate. IMP + NAD+ + H2O <=> Xanthosine 5'-phosphate + NADH + H+ (R01130, EC 1.1.1.205). Catalysed by IMP dehydrogenase: B2G49_00760.
2. Xanthosine 5'-phosphate => GMP. ATP + Xanthosine 5'-phosphate + Ammonia <=> AMP + Diphosphate + GMP (R01230, EC 6.3.5.2). Catalysed by GMP synthase (glutamine-hydrolysing): B2G49_00765, B2G49_01890, B2G49_02020. Alternatively: ATP + Xanthosine 5'-phosphate + L-Glutamine + H2O <=> AMP + Diphosphate + GMP + L-Glutamate (R01231, EC 6.3.5.2). Catalysed by GMP synthase (glutamine-hydrolysing): B2G49_00765, B2G49_01890, B2G49_02020.
3. GMP <=> GDP. ATP + GMP <=> ADP + GDP (R00332, EC 2.7.4.8). Catalysed by guanylate kinase: B2G49_18680.
4. GDP <=> GTP. ATP + GDP <=> ADP + GTP (R00330, EC 2.7.4.6). Catalysed by nucleoside-diphosphate kinase: B2G49_13320.

[Reaction sequence 4]
1. IMP => N6-(1,2-Dicarboxyethyl)-AMP. GTP + IMP + L-Aspartate <=> GDP + Orthophosphate + N6-(1,2-Dicarboxyethyl)-AMP (R01135, EC 6.3.4.4). Catalysed by adenylosuccinate synthase: B2G49_04970.
2. N6-(1,2-Dicarboxyethyl)-AMP => AMP. N6-(1,2-Dicarboxyethyl)-AMP <=> Fumarate + AMP (R01083, EC 4.3.2.2). Catalysed by adenylosuccinate lyase: B2G49_03380.
3. AMP <=> ADP. ATP + AMP <=> 2 ADP (R00127, EC 2.7.4.3). Catalysed by adenylate kinase: B2G49_00160.
4. ADP <=> ATP. ATP + NDP <=> ADP + Nucleoside triphosphate (R00331, EC 2.7.4.6). Catalysed by nucleoside-diphosphate kinase: B2G49_13320.

[Reaction sequence 5]
1. ADP => dADP. dADP + Thioredoxin disulfide + H2O <=> Thioredoxin + ADP (R02017, EC 1.17.4.1). Catalysed by ribonucleoside-diphosphate reductase alpha chain: B2G49_05560, B2G49_19725; ribonucleoside-diphosphate reductase beta chain: B2G49_05565.
2. dADP <=> dATP. ATP + dADP <=> ADP + dATP (R01137, EC 2.7.4.6). Catalysed by nucleoside-diphosphate kinase: B2G49_13320.
3. New starting compound: GDP => dGDP. dGDP + Thioredoxin disulfide + H2O <=> GDP + Thioredoxin (R02019, EC 1.17.4.1). Catalysed by ribonucleoside-diphosphate reductase alpha chain: B2G49_05560, B2G49_19725; ribonucleoside-diphosphate reductase beta chain: B2G49_05565.
4. dGDP <=> dGTP. ATP + dGDP <=> ADP + dGTP (R01857, EC 2.7.4.6). Catalysed by nucleoside-diphosphate kinase: B2G49_13320.
5. New starting compound: CDP => dCDP. dCDP + Thioredoxin disulfide + H2O <=> Thioredoxin + CDP (R02024, EC 1.17.4.1). Catalysed by ribonucleoside-diphosphate reductase alpha chain: B2G49_05560, B2G49_19725; ribonucleoside-diphosphate reductase beta chain: B2G49_05565.
6. dCDP => dCTP. ATP + dCDP <=> ADP + dCTP (R02326, EC 2.7.4.6). Catalysed by nucleoside-diphosphate kinase: B2G49_13320.
7. New starting compound: UDP => dUDP. dUDP + Thioredoxin disulfide + H2O <=> Thioredoxin + UDP (R02018, EC 1.17.4.1). Catalysed by ribonucleoside-diphosphate reductase alpha chain: B2G49_05560, B2G49_19725; ribonucleoside-diphosphate reductase beta chain: B2G49_05565.
8. dUDP => dUTP. ATP + dUDP <=> ADP + dUTP (R02331, EC 2.7.4.6). Catalysed by nucleoside-diphosphate kinase: B2G49_13320.

[Reaction sequence 6]
1. GMP => Guanosine. GMP + H2O <=> Guanosine + Orthophosphate (R01227, EC 3.1.3.5, 3.1.3.-). Catalysed by 5'/3'-nucleotidase: B2G49_12525; GMP/IMP 5'-nucleotidase: B2G49_10580.
2. Guanosine <=> Guanine. Guanosine + Orthophosphate <=> Guanine + alpha-D-Ribose 1-phosphate (R02147, EC 2.4.2.1). Catalysed by purine-nucleoside phosphorylase: B2G49_01960; purine-nucleoside/S-methyl-5'-thioadenosine phosphorylase / adenosine deaminase: B2G49_21130.
3. Guanine => Xanthine. Guanine + H2O <=> Xanthine + Ammonia (R01676, EC 3.5.4.3). Catalysed by guanine deaminase: B2G49_07945, B2G49_20855.
4. Xanthine => Urate. Reaction R02103 (B2G49_07930, B2G49_20865, B2G49_07935, B2G49_20860), as in step 7 of reaction sequence 2.

[Reaction sequence 7 (genes listed for only part of it)]
1. Xanthine => Urate. Reaction R02103 (B2G49_07930, B2G49_20865, B2G49_07935, B2G49_20860), as in step 7 of reaction sequence 2.
2. Urate => 5-Hydroxyisourate. Urate + NADH + H+ + Oxygen <=> 5-Hydroxyisourate + NAD+ + H2O (R09514, EC 1.14.13.113). Catalysed by FAD-dependent urate hydroxylase: B2G49_02345.
3. 5-Hydroxyisourate => 5-Hydroxy-2-oxo-4-ureido-2,5-dihydro-1H-imidazole-5-carboxylate. 5-Hydroxyisourate + H2O <=> 5-Hydroxy-2-oxo-4-ureido-2,5-dihydro-1H-imidazole-5-carboxylate (R06601, EC 3.5.2.17). Catalysed by 5-hydroxyisourate hydrolase: B2G49_00370, B2G49_16775.
4. 5-Hydroxy-2-oxo-4-ureido-2,5-dihydro-1H-imidazole-5-carboxylate => (S)-Allantoin. 5-Hydroxy-2-oxo-4-ureido-2,5-dihydro-1H-imidazole-5-carboxylate <=> (S)-Allantoin + CO2 (R06604, EC 4.1.1.97). Catalysed by 2-oxo-4-hydroxy-4-carboxy-5-ureidoimidazoline decarboxylase: B2G49_00365, B2G49_16695.
5. (S)-Allantoin <=> Allantoate. (S)-Allantoin + H2O <=> Allantoate (R02425, EC 3.5.2.5). Catalysed by allantoinase: B2G49_16755.
6. Allantoate <=> Urea. Reaction R02422.

[Further reactions]
- D-Ribose 5-phosphate => 5-Phospho-alpha-D-ribose 1-diphosphate. ATP + D-Ribose 5-phosphate <=> AMP + 5-Phospho-alpha-D-ribose 1-diphosphate (R01049, EC 2.7.6.1). Catalysed by ribose-phosphate pyrophosphokinase: B2G49_03825.
- 1-(5'-Phosphoribosyl)-5-amino-4-imidazolecarboxamide <=> 5-Amino-4-imidazolecarboxyamide. 1-(5'-Phosphoribosyl)-5-amino-4-imidazolecarboxamide + Diphosphate <=> 5-Amino-4-imidazolecarboxyamide + 5-Phospho-alpha-D-ribose 1-diphosphate (R04378, EC 2.4.2.7). Catalysed by adenine phosphoribosyltransferase: B2G49_08200.
- AMP => Adenine. AMP + H2O <=> Adenine + D-Ribose 5-phosphate (R00182, EC 3.2.2.4). Catalysed by pyrimidine/purine-5'-nucleotide nucleosidase: B2G49_06880.
- Adenine => Hypoxanthine. Adenine + H2O <=> Hypoxanthine + Ammonia (R01244, EC 3.5.4.2). Catalysed by adenine deaminase: B2G49_07980.
- Hypoxanthine => IMP. IMP + Diphosphate <=> Hypoxanthine + 5-Phospho-alpha-D-ribose 1-diphosphate (R01132, EC 2.4.2.8). Catalysed by hypoxanthine phosphoribosyltransferase: B2G49_08125.
- Adenine <=> Deoxyadenosine. Deoxyadenosine + Orthophosphate <=> Adenine + 2-Deoxy-D-ribose 1-phosphate (R02557, EC 2.4.2.1). Catalysed by purine-nucleoside phosphorylase: B2G49_01960.
- dAMP <=> dADP. ATP + dAMP <=> ADP + dADP (R01547, EC 2.7.4.3). Catalysed by adenylate kinase: B2G49_00160.
- dAMP <=> Deoxyadenosine. dAMP + H2O <=> Deoxyadenosine + Orthophosphate (R02088, EC 3.1.3.5). Catalysed by 5'/3'-nucleotidase: B2G49_12525.
- Deoxyinosine <=> Hypoxanthine. Deoxyinosine + Orthophosphate <=> Hypoxanthine + 2-Deoxy-D-ribose 1-phosphate (R02748, EC 2.4.2.1). Catalysed by purine-nucleoside phosphorylase: B2G49_01960.
- AMP <=> Adenine. AMP + Diphosphate <=> Adenine + 5-Phospho-alpha-D-ribose 1-diphosphate (R00190, EC 2.4.2.7). Catalysed by adenine phosphoribosyltransferase: B2G49_08200.
- Adenosine <=> Adenine. Adenosine + Orthophosphate <=> Adenine + alpha-D-Ribose 1-phosphate (R01561, EC 2.4.2.1). Catalysed by purine-nucleoside phosphorylase: B2G49_01960; purine-nucleoside/S-methyl-5'-thioadenosine phosphorylase / adenosine deaminase: B2G49_21130.
- Xanthine => Xanthosine 5'-phosphate. Xanthosine 5'-phosphate + Diphosphate <=> Xanthine + 5-Phospho-alpha-D-ribose 1-diphosphate (R02142, EC 2.4.2.22, 2.4.2.8). Catalysed by hypoxanthine phosphoribosyltransferase: B2G49_08125; xanthine phosphoribosyltransferase: B2G49_08195.
- Xanthosine 5'-phosphate => Xanthosine. Xanthosine 5'-phosphate + H2O <=> Xanthosine + Orthophosphate (R02719, EC 3.1.3.5). Catalysed by 5'/3'-nucleotidase: B2G49_12525.
- Xanthosine <=> Xanthine. Xanthosine + Orthophosphate <=> Xanthine + alpha-D-Ribose 1-phosphate (R02297, EC 2.4.2.1). Catalysed by purine-nucleoside phosphorylase: B2G49_01960.
- (S)-Allantoin <=> (R)(-)-Allantoin (R03925, EC 5.1.99.3). Catalysed by allantoin racemase: B2G49_00435.
- (S)-Ureidoglycine => (S)-Ureidoglycolate. (S)-Ureidoglycine + H2O <=> (S)-Ureidoglycolate + Ammonia (R05554, EC 3.5.3.26). Catalysed by (S)-ureidoglycine aminohydrolase: B2G49_16745.
- (S)-Ureidoglycolate <=> Urea + Glyoxylate. (S)-Ureidoglycolate <=> Glyoxylate + Urea (R00776, EC 4.3.2.3). Catalysed by ureidoglycolate lyase: B2G49_16740.
- Urea => HCO3- + Ammonia. Urea + 2 H2O <=> HCO3- + 2 Ammonia (R13420, EC 3.5.1.5). Catalysed by urease subunit alpha: B2G49_17345; urease subunit beta: B2G49_17350; urease subunit gamma: B2G49_17355.
- Carbamoyl phosphate => HCO3- + Ammonia. ATP + Ammonia + HCO3- <=> ADP + Carbamoyl phosphate + H2O (R00150, EC 2.7.2.2). Catalysed by carbamate kinase: B2G49_02120.
- Oxamate => Oxalate + Ammonia. Oxamate + H2O <=> Oxalate + Ammonia (R11617, EC 3.5.1.126). Catalysed by oxamate amidohydrolase: B2G49_03530.
- P1,P4-Bis(5'-adenosyl)tetraphosphate => ADP. P1,P4-Bis(5'-adenosyl)tetraphosphate + H2O <=> 2 ADP (R00125, EC 3.6.1.41). Catalysed by bis(5'-nucleosyl)-tetraphosphatase (symmetrical): B2G49_12445.
- ATP => AMP. ATP + H2O <=> AMP + Diphosphate (R00087, EC 3.6.1.9). Catalysed by nucleoside triphosphate diphosphatase: B2G49_05710.
- 3',5'-Cyclic AMP => AMP. 3',5'-Cyclic AMP + H2O <=> AMP (R00191, EC 3.1.4.53). Catalysed by 3',5'-cyclic-AMP phosphodiesterase: B2G49_04765, B2G49_08995.
- ATP => dATP. ATP + Formate <=> dATP + CO2 + H2O (R11634, EC 1.1.98.6). Catalysed by ribonucleoside-triphosphate reductase (formate): B2G49_15315.
- Guanine => GMP. GMP + Diphosphate <=> Guanine + 5-Phospho-alpha-D-ribose 1-diphosphate (R01229, EC 2.4.2.22, 2.4.2.8). Catalysed by hypoxanthine phosphoribosyltransferase: B2G49_08125; xanthine phosphoribosyltransferase: B2G49_08195.
- dGTP => dGMP. dGTP + H2O <=> dGMP + Diphosphate (R01855, EC 3.6.1.-). Catalysed by XTP/dITP diphosphohydrolase: B2G49_19015.
- dGMP <=> Deoxyguanosine. dGMP + H2O <=> Deoxyguanosine + Orthophosphate (R01968, EC 3.1.3.5). Catalysed by 5'/3'-nucleotidase: B2G49_12525.
- dGMP <=> dGDP. ATP + dGMP <=> ADP + dGDP (R02090, EC 2.7.4.8). Catalysed by guanylate kinase: B2G49_18680.
- N6-Succino-2-amino-2'-deoxyadenylate => dZMP. N6-Succino-2-amino-2'-deoxyadenylate <=> dZMP + Fumarate (R12851, EC 4.3.2.2). Catalysed by adenylosuccinate lyase: B2G49_03380.
- dZMP => dZDP. dZMP + ATP <=> dZDP + ADP (R12852, EC 2.7.4.8). Catalysed by guanylate kinase: B2G49_18680.
- dZDP => dZTP. dZDP + ATP <=> dZTP + ADP (R12853, EC 2.7.4.6). Catalysed by nucleoside-diphosphate kinase: B2G49_13320.
- Deoxyguanosine <=> Guanine. Deoxyguanosine + Orthophosphate <=> Guanine + 2-Deoxy-D-ribose 1-phosphate (R01969, EC 2.4.2.1). Catalysed by purine-nucleoside phosphorylase: B2G49_01960.
- dGTP => Deoxyguanosine. dGTP + H2O <=> Deoxyguanosine + Triphosphate (R01856, EC 3.1.5.1). Catalysed by dGTPase: B2G49_19290.
- GTP => GMP. GTP + H2O <=> GMP + Diphosphate (R00426, EC 3.6.1.9). Catalysed by nucleoside triphosphate diphosphatase: B2G49_05710.
- GTP => Guanosine 3'-diphosphate 5'-triphosphate. ATP + GTP <=> AMP + Guanosine 3'-diphosphate 5'-triphosphate (R00429, EC 2.7.6.5). Catalysed by GTP pyrophosphokinase: B2G49_05705; GTP diphosphokinase / guanosine-3',5'-bis(diphosphate) 3'-diphosphatase: B2G49_18670.
- Guanosine 3'-diphosphate 5'-triphosphate <=> Guanosine 3',5'-bis(diphosphate). Guanosine 3'-diphosphate 5'-triphosphate + H2O <=> Guanosine 3',5'-bis(diphosphate) + Orthophosphate (R03409, EC 3.6.1.11, 3.6.1.40). Catalysed by exopolyphosphatase / guanosine-5'-triphosphate,3'-diphosphate pyrophosphatase: B2G49_13850.
- Guanosine 3',5'-bis(diphosphate) <=> GDP. Guanosine 3',5'-bis(diphosphate) + H2O <=> GDP + Diphosphate (R00336, EC 3.1.7.2). Catalysed by GTP diphosphokinase / guanosine-3',5'-bis(diphosphate) 3'-diphosphatase: B2G49_18670.
- GTP => dGTP. GTP + Formate <=> dGTP + CO2 + H2O (R11633, EC 1.1.98.6). Catalysed by ribonucleoside-triphosphate reductase (formate): B2G49_15315.
- IDP <=> ITP. ATP + IDP <=> ADP + ITP (R00722, EC 2.7.4.6). Catalysed by nucleoside-diphosphate kinase: B2G49_13320.
- ITP => IMP. ITP + H2O <=> IMP + Diphosphate (R00720, EC 3.6.1.66). Catalysed by XTP/dITP diphosphohydrolase: B2G49_19015; nucleoside triphosphate diphosphatase: B2G49_05710.
- ADP-ribose => D-Ribose 5-phosphate. ADP-ribose + H2O <=> AMP + D-Ribose 5-phosphate (R01054, EC 3.6.1.13, 3.6.1.-). Catalysed by ADP-ribose diphosphatase: nudF (B2G49_04755); ADP compounds hydrolase: B2G49_10585.
- alpha-D-Ribose 1-phosphate <=> D-Ribose 5-phosphate (R01057, EC 5.4.2.2, 5.4.2.7). Catalysed by phosphoglucomutase: B2G49_04370; phosphopentomutase: B2G49_01965; phosphomannomutase / phosphoglucomutase: B2G49_14035.
- XTP => Xanthosine 5'-phosphate. XTP + H2O <=> Xanthosine 5'-phosphate + Diphosphate (R02720, EC 3.6.1.66). Catalysed by XTP/dITP diphosphohydrolase: B2G49_19015.
- dIDP <=> dITP. ATP + dIDP <=> ADP + dITP (R03530, EC 2.7.4.6). Catalysed by nucleoside-diphosphate kinase: B2G49_13320.
- dITP => 2'-Deoxyinosine 5'-phosphate. dITP + H2O <=> 2'-Deoxyinosine 5'-phosphate + Diphosphate (R03531, EC 3.6.1.66). Catalysed by XTP/dITP diphosphohydrolase: B2G49_19015.
- 3'-AMP => Adenosine. 3'-AMP + H2O <=> Adenosine + Orthophosphate (R01562, EC 3.1.3.6). Catalysed by 5'/3'-nucleotidase: B2G49_12525.
- Guanosine 3'-phosphate => Guanosine. Guanosine 3'-phosphate + H2O <=> Guanosine + Orthophosphate (R02148, EC 3.1.3.6). Catalysed by 5'/3'-nucleotidase: B2G49_12525.
- Sulfate => Adenylyl sulfate. ATP + Sulfate <=> Diphosphate + Adenylyl sulfate (R00529, EC 2.7.7.4). Catalysed by sulfate adenylyltransferase subunit 1: B2G49_04775; sulfate adenylyltransferase subunit 2: B2G49_04770.

This pathway is Purine metabolism - Halomonas sp. 'Soap Lake #7'.
KEGG pathway haso00230
Class: Metabolism > Nucleotide metabolism

[Modules complete in this genome]
- De novo purine biosynthesis, PRPP + glutamine => IMP (M00048)
- Adenine ribonucleotide biosynthesis, IMP => ADP,ATP (M00049)
- Guanine ribonucleotide biosynthesis, IMP => GDP,GTP (M00050)
- Deoxyribonucleotide biosynthesis, ADP/GDP/CDP/UDP => dATP/dGTP/dCTP/dUTP (M00053)
- PRPP biosynthesis, ribose-5P => PRPP (M00005)
- Guanine ribonucleotide degradation, GMP => Urate (M00959)
- Adenine ribonucleotide degradation, AMP => Urate (M00958)
